Pathway: Metabolic pathways - Corynebacterium ihumii (part 5 of 5)
KEGG pathway cihu01100
Organism: Corynebacterium ihumii (Prokaryotes > Bacteria > Actinomycetota > Corynebacterium)
Genes are placed on KEGG's reference pathway by orthology. The organism may not use every step.

Further reactions
alpha-D-Ribose 1-phosphate <=> D-Ribose 5-phosphate (R01057, EC 5.4.2.2). Catalysed by phosphoglucomutase: pgm.
UMP <=> UTP. UTP + H2O <=> UMP + Diphosphate (R00662, EC 3.6.1.-). Catalysed by nucleoside triphosphate pyrophosphatase: yceF.
UMP <=> Uridine. UMP + H2O <=> Uridine + Orthophosphate (R00963, EC 3.1.3.5). Catalysed by 5'-nucleotidase: yhcR1, yhcR2; 5'-nucleotidase: nagD.
UMP <=> Uracil. UMP + Diphosphate <=> Uracil + 5-Phospho-alpha-D-ribose 1-diphosphate (R00966, EC 2.4.2.9). Catalysed by uracil phosphoribosyltransferase: upp (CIHUM_02525); pyrimidine operon attenuation protein / uracil phosphoribosyltransferase: pyrR (CIHUM_06170).
Thiamin diphosphate <=> Thiamin monophosphate. Thiamin diphosphate + H2O <=> Thiamin monophosphate + Orthophosphate (R00615, EC 3.6.1.-). Catalysed by ribosome biogenesis GTPase / thiamine phosphate phosphatase: rsgA.
Thiamin diphosphate <=> Thiamin triphosphate. Thiamin diphosphate + ADP <=> Thiamin triphosphate + AMP (R11319, EC 2.7.4.3). Catalysed by adenylate kinase: adk.
Inositol 1-phosphate <=> myo-Inositol. Inositol 1-phosphate + H2O <=> myo-Inositol + Orthophosphate (R01185, EC 3.1.3.25). Catalysed by myo-inositol-1(or 4)-monophosphatase: impA.
1-Phosphatidyl-D-myo-inositol <=> Phosphatidyl-myo-inositol monomannoside. GDP-D-mannose + 1-Phosphatidyl-D-myo-inositol <=> GDP + Phosphatidyl-myo-inositol monomannoside (R12038, EC 2.4.1.345). Catalysed by phosphatidyl-myo-inositol alpha-mannosyltransferase: pimA (CIHUM_06360).
Triacylated phosphatidyl-myo-inositol monomannoside <=> Triacylated phosphatidyl-myo-inositol dimannoside. GDP-D-mannose + Triacylated phosphatidyl-myo-inositol monomannoside <=> GDP + Triacylated phosphatidyl-myo-inositol dimannoside (R12041, EC 2.4.1.346). Catalysed by phosphatidyl-myo-inositol dimannoside synthase: pimB1 (CIHUM_07540).
Phosphatidyl-myo-inositol monomannoside <=> Phosphatidyl-myo-inositol dimannoside. GDP-D-mannose + Phosphatidyl-myo-inositol monomannoside <=> GDP + Phosphatidyl-myo-inositol dimannoside (R12040, EC 2.4.1.346). Catalysed by phosphatidyl-myo-inositol dimannoside synthase: pimB1.
2-Polyprenyl-6-methoxy-1,4-benzoquinone <=> 2-Polyprenyl-3-methyl-6-methoxy-1,4-benzoquinone. 2-Polyprenyl-6-methoxy-1,4-benzoquinone + S-Adenosyl-L-methionine <=> 2-Polyprenyl-3-methyl-6-methoxy-1,4-benzoquinone + S-Adenosyl-L-homocysteine (R08774). Catalysed by demethylmenaquinone methyltransferase / 2-methoxy-6-polyprenyl-1,4-benzoquinol methylase: ubiE.
meso-2,6-Diaminoheptanedioate <=> UDP-N-acetylmuramoyl-L-alanyl-gamma-D-glutamyl-meso-2,6-diaminopimelate. ATP + UDP-N-acetylmuramoyl-L-alanyl-D-glutamate + meso-2,6-Diaminoheptanedioate <=> ADP + Orthophosphate + UDP-N-acetylmuramoyl-L-alanyl-gamma-D-glutamyl-meso-2,6-diaminopimelate (R02788, EC 6.3.2.13). Catalysed by UDP-N-acetylmuramoyl-L-alanyl-D-glutamate--2,6-diaminopimelate ligase: murE (CIHUM_07455).
UDP-N-acetylmuramoyl-L-alanyl-gamma-D-glutamyl-meso-2,6-diaminopimelate <=> UDP-N-acetylmuramoyl-L-alanyl-D-glutamyl-6-carboxy-L-lysyl-D-alanyl-D-alanine. ATP + UDP-N-acetylmuramoyl-L-alanyl-gamma-D-glutamyl-meso-2,6-diaminopimelate + D-Alanyl-D-alanine <=> ADP + Orthophosphate + UDP-N-acetylmuramoyl-L-alanyl-D-glutamyl-6-carboxy-L-lysyl-D-alanyl-D-alanine (R04617, EC 6.3.2.10). Catalysed by UDP-N-acetylmuramoyl-tripeptide--D-alanyl-D-alanine ligase: murF (CIHUM_07450).
UDP-N-acetylmuramoyl-L-alanyl-D-glutamyl-6-carboxy-L-lysyl-D-alanyl-D-alanine <=> Undecaprenyl-diphospho-N-acetylmuramoyl-L-alanyl-D-glutamyl-meso-2,6-diaminopimeloyl-D-alanyl-D-alanine. UDP-N-acetylmuramoyl-L-alanyl-D-glutamyl-6-carboxy-L-lysyl-D-alanyl-D-alanine + di-trans,poly-cis-Undecaprenyl phosphate <=> UMP + Undecaprenyl-diphospho-N-acetylmuramoyl-L-alanyl-D-glutamyl-meso-2,6-diaminopimeloyl-D-alanyl-D-alanine (R05630, EC 2.7.8.13). Catalysed by phospho-N-acetylmuramoyl-pentapeptide-transferase: mraY (CIHUM_07445).
Undecaprenyl-diphospho-N-acetylmuramoyl-L-alanyl-D-glutamyl-meso-2,6-diaminopimeloyl-D-alanyl-D-alanine <=> Undecaprenyl-diphospho-N-acetylmuramoyl-(N-acetylglucosamine)-L-alanyl-D-glutamyl-meso-2,6-diaminopimeloyl-D-alanyl-D-alanine. Undecaprenyl-diphospho-N-acetylmuramoyl-L-alanyl-D-glutamyl-meso-2,6-diaminopimeloyl-D-alanyl-D-alanine + UDP-N-acetyl-alpha-D-glucosamine <=> Undecaprenyl-diphospho-N-acetylmuramoyl-(N-acetylglucosamine)-L-alanyl-D-glutamyl-meso-2,6-diaminopimeloyl-D-alanyl-D-alanine + UDP (R05032, EC 2.4.1.227). Catalysed by UDP-N-acetylglucosamine--N-acetylmuramyl-(pentapeptide) pyrophosphoryl-undecaprenol N-acetylglucosamine transferase: murG (CIHUM_07430).
Sucrose <=> D-Glucose + D-Fructose. Sucrose + H2O <=> D-Fructose + D-Glucose (R00801, EC 3.2.1.26). Catalysed by beta-fructofuranosidase: bfrA (CIHUM_04415).
UDP-glucose <=> alpha,alpha'-Trehalose 6-phosphate. UDP-glucose + alpha-D-Glucose 6-phosphate <=> UDP + alpha,alpha'-Trehalose 6-phosphate (R02737, EC 2.4.1.15). Catalysed by trehalose 6-phosphate synthase: otsA (CIHUM_09305).
alpha,alpha'-Trehalose 6-phosphate <=> alpha,alpha-Trehalose. alpha,alpha'-Trehalose 6-phosphate + H2O <=> alpha,alpha-Trehalose + Orthophosphate (R02778, EC 3.1.3.12). Catalysed by trehalose 6-phosphate phosphatase: otsB (CIHUM_09315).
O-Succinyl-L-homoserine <=> 2-Oxobutanoate. O-Succinyl-L-homoserine + H2O <=> 2-Oxobutanoate + Succinate + Ammonia (R00999, EC 2.5.1.48). Catalysed by cystathionine gamma-synthase: metB.
O-Succinyl-L-homoserine <=> L-Homocysteine. O-Succinyl-L-homoserine + Hydrogen sulfide <=> L-Homocysteine + Succinate (R01288, EC 2.5.1.48). Catalysed by cystathionine gamma-synthase: metB.
Phenylacetyl-CoA <=> Phenylacetic acid. Phenylacetyl-CoA + H2O <=> Phenylacetic acid + CoA (R09840, EC 3.1.2.-). Catalysed by acyl-CoA thioesterase: paaI (CIHUM_03890).
3-Hydroxyanthranilate <=> Cinnavalininate. 2 3-Hydroxyanthranilate + 4 Oxygen <=> Cinnavalininate + 2 Superoxide + 2 Hydrogen peroxide + 2 H+ (R02670, EC 1.11.1.6). Catalysed by catalase: katE (CIHUM_02635).
Nicotinate D-ribonucleotide <=> Nicotinate. Nicotinate D-ribonucleotide + Diphosphate + ADP + Orthophosphate <=> Nicotinate + 5-Phospho-alpha-D-ribose 1-diphosphate + ATP + H2O + H+ (R01724, EC 6.3.4.21). Catalysed by nicotinate phosphoribosyltransferase: pncB1 (CIHUM_08885).
Nicotinate <=> Nicotinamide. Nicotinamide + H2O <=> Nicotinate + Ammonia (R01268, EC 3.5.1.19). Catalysed by nicotinamidase/pyrazinamidase: CIHUM_08810.
Nicotinate D-ribonucleotide <=> Deamino-NAD+. Deamino-NAD+ + H2O <=> AMP + Nicotinate D-ribonucleotide (R03004, EC 3.6.1.22). Catalysed by NAD+ diphosphatase: nudC (CIHUM_02875).
Nicotinate D-ribonucleotide <=> Nicotinate D-ribonucleoside. Nicotinate D-ribonucleotide + H2O <=> Nicotinate D-ribonucleoside + Orthophosphate (R03346, EC 3.1.3.5). Catalysed by 5'-nucleotidase: yhcR1, yhcR2; 5'-nucleotidase: nagD.
NAD+ <=> NADP+. ATP + NAD+ <=> ADP + NADP+ (R00104, EC 2.7.1.23). Catalysed by NAD+ kinase: ppnK (CIHUM_05410).
NAD+ <=> Nicotinamide. NAD+ + Histone N6-acetyl-L-lysine + H2O <=> Nicotinamide + Histone-L-lysine + O-Acetyl-ADP-ribose + H+ (R10633, EC 2.3.1.286). Catalysed by NAD-dependent protein deacetylase/lipoamidase: cobB2 (CIHUM_06915).
NAD+ <=> Nicotinamide. NAD+ + Protein N6-acetyl-L-lysine + H2O <=> Nicotinamide + Protein lysine + O-Acetyl-ADP-ribose + H+ (R10634, EC 2.3.1.286). Catalysed by NAD-dependent protein deacetylase/lipoamidase: cobB2.
dGDP <=> dGTP. dGTP + Pyruvate <=> dGDP + Phosphoenolpyruvate (R01858, EC 2.7.1.40). Catalysed by pyruvate kinase: pyk.
dGDP <=> dGMP. ATP + dGMP <=> ADP + dGDP (R02090, EC 2.7.4.8). Catalysed by guanylate kinase: gmk.
dCDP <=> dCMP. ATP + dCMP <=> ADP + dCDP (R01665, EC 2.7.4.25). Catalysed by CMP/dCMP kinase: cmk.
L-Alanine <=> D-Alanine (R00401, EC 5.1.1.1). Catalysed by alanine racemase: alr (CIHUM_02150).
Indole <=> L-Tryptophan. L-Serine + Indole <=> L-Tryptophan + H2O (R00674, EC 4.2.1.20). Catalysed by tryptophan synthase alpha chain: trpA; tryptophan synthase beta chain: trpB.
Pyridoxal phosphate <=> Pyridoxamine phosphate. Pyridoxamine phosphate + H2O + Oxygen <=> Pyridoxal phosphate + Ammonia + Hydrogen peroxide (R00277, EC 1.4.3.5). Catalysed by pyridoxamine 5'-phosphate oxidase: pdxH.
Pyridoxamine phosphate <=> Pyridoxamine. ATP + Pyridoxamine <=> ADP + Pyridoxamine phosphate (R02493, EC 2.7.1.35). Catalysed by pyridoxine kinase: pdxY.
O-Phospho-L-serine <=> L-Cysteine. O-Phospho-L-serine + Hydrogen sulfide <=> L-Cysteine + Orthophosphate (R07274, EC 2.5.1.47). Catalysed by cysteine synthase: cysK1.
dTTP <=> dTMP. dTTP + H2O <=> dTMP + Diphosphate (R11323, EC 3.6.1.-). Catalysed by nucleoside triphosphate pyrophosphatase: yceF.
Thymidine <=> dTMP. dTMP + H2O <=> Thymidine + Orthophosphate (R01569, EC 3.1.3.5). Catalysed by 5'-nucleotidase: yhcR1, yhcR2; 5'-nucleotidase: nagD.
7,8-Diaminononanoate <=> 8-Amino-7-(carboxyamino)nonanoate. 7,8-Diaminononanoate + CO2 <=> 8-Amino-7-(carboxyamino)nonanoate (R12933, EC 6.3.3.3). Catalysed by dethiobiotin synthetase: bioD.
Biotin <=> Biotinyl-5'-AMP. ATP + Biotin <=> Diphosphate + Biotinyl-5'-AMP (R01074, EC 6.3.4.15). Catalysed by BirA family transcriptional regulator, biotin operon repressor / biotin---[acetyl-CoA-carboxylase] ligase: birA (CIHUM_02640).
Biotinyl-5'-AMP <=> Holo-[carboxylase]. Biotinyl-5'-AMP + Apo-[carboxylase] <=> AMP + Holo-[carboxylase] (R05145, EC 6.3.4.15). Catalysed by BirA family transcriptional regulator, biotin operon repressor / biotin---[acetyl-CoA-carboxylase] ligase: birA.
HCO3- <=> CO2. HCO3- + H+ <=> CO2 + H2O (R10092, EC 4.2.1.1). Catalysed by carbonic anhydrase: cynT (CIHUM_09375); carbonic anhydrase: CIHUM_05495.
ADP-glucose <=> alpha-Maltose 1-phosphate. ADP-glucose + D-Glucose 1-phosphate <=> ADP + alpha-Maltose 1-phosphate (R11530, EC 2.4.1.342). Catalysed by alpha-maltose-1-phosphate synthase: glgA (CIHUM_04420).
alpha-Maltose 1-phosphate <=> Amylose. alpha-Maltose 1-phosphate + Amylose(n) <=> Orthophosphate + Amylose(n+2) (R09994, EC 2.4.99.16). Catalysed by starch synthase (maltosyl-transferring): glgE (CIHUM_04770).
Maltose <=> D-Glucose. Amylose + n D-Glucose <=> n Maltose (R05196, EC 2.4.1.25). Catalysed by 4-alpha-glucanotransferase: malQ.
Tetrahydrobiopterin <=> 7,8-Dihydrobiopterin. Tetrahydrobiopterin + NADP+ <=> 7,8-Dihydrobiopterin + NADPH + H+ (R11765, EC 1.5.1.3). Catalysed by dihydrofolate reductase: folA.
5-Oxoproline <=> L-Glutamate. ATP + 5-Oxoproline + 2 H2O <=> ADP + Orthophosphate + L-Glutamate (R00251, EC 3.5.2.9). Catalysed by 5-oxoprolinase (ATP-hydrolysing) subunit A: CIHUM_03705.
Propanoate <=> Propanoyl phosphate. ATP + Propanoate <=> ADP + Propanoyl phosphate (R01353, EC 2.7.2.1). Catalysed by acetate kinase: ackA.
D-Tagatose 6-phosphate <=> D-Tagatose 1,6-bisphosphate. D-Tagatose 6-phosphate + ATP <=> D-Tagatose 1,6-bisphosphate + ADP (R03236, EC 2.7.1.11). Catalysed by ATP-dependent phosphofructokinase / diphosphate-dependent phosphofructokinase: pfkA.
myo-Inositol 4-phosphate <=> myo-Inositol. myo-Inositol 4-phosphate + H2O <=> myo-Inositol + Orthophosphate (R01186, EC 3.1.3.25). Catalysed by myo-inositol-1(or 4)-monophosphatase: impA.
L-Glutamate 5-semialdehyde <=> L-Glutamate. L-Glutamate 5-semialdehyde + NAD+ + H2O <=> L-Glutamate + NADH + H+ (R00245, EC 1.2.1.88). Catalysed by RHH-type transcriptional regulator, proline utilization regulon repressor / proline dehydrogenase / delta 1-pyrroline-5-carboxylate dehydrogenase: putA.
3'-Phosphoadenylyl sulfate <=> Adenylyl sulfate. 3'-Phosphoadenylyl sulfate + H2O <=> Adenylyl sulfate + Orthophosphate (R00508, EC 3.1.3.7). Catalysed by 3'(2'), 5'-bisphosphate nucleotidase: cysQ (CIHUM_03385); bifunctional oligoribonuclease and PAP phosphatase NrnA: nrnA (CIHUM_06860).
UDP-L-arabinose <=> UDP-L-arabinofuranose (R09009, EC 5.4.99.9). Catalysed by UDP-galactopyranose mutase: glf.
Raffinose <=> Melibiose. Raffinose + H2O <=> Melibiose + D-Fructose (R02410, EC 3.2.1.26). Catalysed by beta-fructofuranosidase: bfrA.
Stachyose <=> D-Gal alpha 1->6D-Gal alpha 1->6D-Glucose. Stachyose + H2O <=> D-Gal alpha 1->6D-Gal alpha 1->6D-Glucose + D-Fructose (R03635, EC 3.2.1.26). Catalysed by beta-fructofuranosidase: bfrA.
sn-Glycerol 3-phosphate <=> Glycerol. sn-Glycerol 3-phosphate + H2O <=> Glycerol + Orthophosphate (R00841, EC 3.1.3.21). Catalysed by glycerol-1-phosphatase: yutF (CIHUM_05395).
sn-Glycerol 3-phosphate <=> Glycerone phosphate. sn-Glycerol 3-phosphate + NAD+ <=> Glycerone phosphate + NADH + H+ (R00842, EC 1.1.1.94). Catalysed by glycerol-3-phosphate dehydrogenase (NAD(P)+): gpsA (CIHUM_05105).
sn-Glycerol 3-phosphate <=> Glycerone phosphate. sn-Glycerol 3-phosphate + NADP+ <=> Glycerone phosphate + NADPH + H+ (R00844, EC 1.1.1.94). Catalysed by glycerol-3-phosphate dehydrogenase (NAD(P)+): gpsA.
sn-Glycerol 3-phosphate <=> Glycerol. ATP + Glycerol <=> ADP + sn-Glycerol 3-phosphate (R00847, EC 2.7.1.30). Catalysed by glycerol kinase: glpK (CIHUM_10200).
CDP-diacylglycerol <=> Phosphatidylglycerophosphate. CDP-diacylglycerol + sn-Glycerol 3-phosphate <=> CMP + Phosphatidylglycerophosphate (R01801, EC 2.7.8.5). Catalysed by CDP-diacylglycerol---glycerol-3-phosphate 3-phosphatidyltransferase: pgsA2 (CIHUM_06745).
Cardiolipin <=> Phosphatidylglycerol. 2 Phosphatidylglycerol <=> Cardiolipin + Glycerol (R07390, EC 2.7.8.-). Catalysed by cardiolipin synthase A/B: cls (CIHUM_09635).
D-Glucose 6-phosphate <=> D-Glucose. ATP + D-Glucose <=> ADP + D-Glucose 6-phosphate (R00299, EC 2.7.1.2). Catalysed by glucokinase: glkA.
D-Glucose 6-phosphate <=> D-Fructose 6-phosphate (R00771, EC 5.3.1.9). Catalysed by glucose-6-phosphate isomerase: pgi.
Cys-Gly <=> Glycine + L-Cysteine. Cys-Gly + H2O <=> L-Cysteine + Glycine (R00899, EC 3.4.11.1, 3.4.11.2). Catalysed by leucyl aminopeptidase: pepA (CIHUM_07615); aminopeptidase N: pepN2 (CIHUM_08715).
R-S-Cysteinylglycine <=> S-Substituted L-cysteine. R-S-Cysteinylglycine + H2O <=> S-Substituted L-cysteine + Glycine (R04951, EC 3.4.11.1, 3.4.11.2). Catalysed by leucyl aminopeptidase: pepA; aminopeptidase N: pepN2.
Nitroalkane <=> Nitrite. Ethylnitronate + Oxygen + Reduced FMN <=> Acetaldehyde + Nitrite + FMN + H2O (R00025, EC 1.13.12.16). Catalysed by nitronate monooxygenase: CIHUM_03850.
L-Asparagine <=> L-Aspartate. L-Asparagine + H2O <=> L-Aspartate + Ammonia (R00485, EC 3.5.1.1). Catalysed by L-asparaginase: ansB (CIHUM_07370).
L-Asparagine <=> L-Aspartate. ATP + L-Aspartate + L-Glutamine + H2O <=> AMP + Diphosphate + L-Asparagine + L-Glutamate (R00578, EC 6.3.5.4). Catalysed by asparagine synthase (glutamine-hydrolysing): asnB (CIHUM_07585).
ITP <=> IMP. ITP + H2O <=> IMP + Diphosphate (R00720, EC 3.6.1.66). Catalysed by XTP/dITP diphosphohydrolase: CIHUM_08850.
ITP <=> IDP. ATP + IDP <=> ADP + ITP (R00722, EC 2.7.4.6). Catalysed by nucleoside-diphosphate kinase: ndk.
Dolichyl phosphate D-mannose <=> GDP-mannose + Dolichyl phosphate. GDP-mannose + Dolichyl phosphate <=> GDP + Dolichyl phosphate D-mannose (R01009, EC 2.4.1.83). Catalysed by dolichol-phosphate mannosyltransferase: CIHUM_05625.
D-Ribose <=> D-Ribose 5-phosphate. ATP + D-Ribose <=> ADP + D-Ribose 5-phosphate (R01051, EC 2.7.1.15). Catalysed by ribokinase: rbsK (CIHUM_08340).
O-Acetyl-L-homoserine <=> L-Homocysteine. O-Acetyl-L-homoserine + Hydrogen sulfide <=> L-Homocysteine + Acetate (R01287, EC 2.5.1.49). Catalysed by O-acetylhomoserine (thiol)-lyase: metZ.
Deoxycytidine <=> dCMP. dCMP + H2O <=> Deoxycytidine + Orthophosphate (R01664, EC 3.1.3.5). Catalysed by 5'-nucleotidase: yhcR1, yhcR2; 5'-nucleotidase: nagD.
Pyridoxal <=> Pyridoxamine. Pyridoxamine + H2O + Oxygen <=> Pyridoxal + Ammonia + Hydrogen peroxide (R01710, EC 1.4.3.5). Catalysed by pyridoxamine 5'-phosphate oxidase: pdxH.
Pyridoxal <=> Pyridoxine. Pyridoxine + Oxygen <=> Pyridoxal + Hydrogen peroxide (R01711, EC 1.4.3.5). Catalysed by pyridoxamine 5'-phosphate oxidase: pdxH.
(R)-S-Lactoylglutathione <=> (R)-Lactate. (R)-S-Lactoylglutathione + H2O <=> Glutathione + (R)-Lactate (R01736, EC 3.1.2.6). Catalysed by hydroxyacylglutathione hydrolase: CIHUM_06290.
O-Acetyl-L-homoserine <=> L-Homoserine. Acetyl-CoA + L-Homoserine <=> CoA + O-Acetyl-L-homoserine (R01776, EC 2.3.1.31). Catalysed by homoserine O-acetyltransferase/O-succinyltransferase: metX.
O-Acetyl-L-homoserine <=> L-Homocysteine. O-Acetyl-L-homoserine + Thiosulfate + Thioredoxin + H+ <=> L-Homocysteine + Sulfite + Thioredoxin disulfide + Acetate (R02026). Catalysed by cystathionine gamma-synthase: metB; O-acetylhomoserine (thiol)-lyase: metZ.
Nicotinamide-beta-riboside <=> Nicotinamide D-ribonucleotide. Nicotinamide D-ribonucleotide + H2O <=> Nicotinamide-beta-riboside + Orthophosphate (R02323, EC 3.1.3.5). Catalysed by 5'-nucleotidase: yhcR1, yhcR2; 5'-nucleotidase: nagD.
Nicotinamide D-ribonucleotide <=> NAD+. NAD+ + H2O <=> AMP + Nicotinamide D-ribonucleotide (R00103, EC 3.6.1.22). Catalysed by NAD+ diphosphatase: nudC.
Nicotinamide D-ribonucleotide <=> NAD+. ATP + Nicotinamide D-ribonucleotide <=> Diphosphate + NAD+ (R00137, EC 2.7.7.18). Catalysed by nicotinate-nucleotide adenylyltransferase: nadD.
Nicotinamide D-ribonucleotide <=> Nicotinate D-ribonucleotide. Nicotinamide D-ribonucleotide + H2O <=> Nicotinate D-ribonucleotide + Ammonia (R02322, EC 3.5.1.42). Catalysed by nicotinamide-nucleotide amidase: cinA (CIHUM_06740).
Deoxyuridine <=> dUMP. dUMP + H2O <=> Deoxyuridine + Orthophosphate (R02102, EC 3.1.3.5). Catalysed by 5'-nucleotidase: yhcR1, yhcR2; 5'-nucleotidase: nagD.
beta-D-Fructose 6-phosphate <=> alpha-D-Glucose 6-phosphate. alpha-D-Glucose 6-phosphate <=> beta-D-Fructose 6-phosphate (R02740, EC 5.3.1.9). Catalysed by glucose-6-phosphate isomerase: pgi.
2-Deoxy-D-ribose 5-phosphate <=> Deoxyribose. 2-Deoxy-D-ribose 5-phosphate + ADP <=> Deoxyribose + ATP (R02750, EC 2.7.1.15). Catalysed by ribokinase: rbsK.
UDP-N-acetylmuramoyl-L-alanine <=> UDP-N-acetylmuramoyl-L-alanyl-D-glutamate. ATP + UDP-N-acetylmuramoyl-L-alanine + D-Glutamate <=> ADP + Orthophosphate + UDP-N-acetylmuramoyl-L-alanyl-D-glutamate (R02783, EC 6.3.2.9). Catalysed by UDP-N-acetylmuramoylalanine--D-glutamate ligase: murD (CIHUM_07440).
UDP-N-acetylmuramoyl-L-alanyl-gamma-D-glutamyl-L-lysine <=> UDPMurNAc(oyl-L-Ala-D-gamma-Glu-L-Lys-D-Ala-D-Ala). ATP + UDP-N-acetylmuramoyl-L-alanyl-gamma-D-glutamyl-L-lysine + D-Alanyl-D-alanine <=> ADP + Orthophosphate + UDPMurNAc(oyl-L-Ala-D-gamma-Glu-L-Lys-D-Ala-D-Ala) (R04573, EC 6.3.2.10). Catalysed by UDP-N-acetylmuramoyl-tripeptide--D-alanyl-D-alanine ligase: murF.
UDPMurNAc(oyl-L-Ala-D-gamma-Glu-L-Lys-D-Ala-D-Ala) <=> MurAc(oyl-L-Ala-D-gamma-Glu-L-Lys-D-Ala-D-Ala)-diphospho-undecaprenol. UDPMurNAc(oyl-L-Ala-D-gamma-Glu-L-Lys-D-Ala-D-Ala) + di-trans,poly-cis-Undecaprenyl phosphate <=> UMP + MurAc(oyl-L-Ala-D-gamma-Glu-L-Lys-D-Ala-D-Ala)-diphospho-undecaprenol (R05629, EC 2.7.8.13). Catalysed by phospho-N-acetylmuramoyl-pentapeptide-transferase: mraY.
MurAc(oyl-L-Ala-D-gamma-Glu-L-Lys-D-Ala-D-Ala)-diphospho-undecaprenol <=> Undecaprenyl-diphospho-N-acetylmuramoyl-(N-acetylglucosamine)-L-alanyl-gamma-D-glutamyl-L-lysyl-D-alanyl-D-alanine. MurAc(oyl-L-Ala-D-gamma-Glu-L-Lys-D-Ala-D-Ala)-diphospho-undecaprenol + UDP-N-acetyl-alpha-D-glucosamine <=> Undecaprenyl-diphospho-N-acetylmuramoyl-(N-acetylglucosamine)-L-alanyl-gamma-D-glutamyl-L-lysyl-D-alanyl-D-alanine + UDP (R05662, EC 2.4.1.227). Catalysed by UDP-N-acetylglucosamine--N-acetylmuramyl-(pentapeptide) pyrophosphoryl-undecaprenol N-acetylglucosamine transferase: murG.
Undecaprenyl-diphospho-N-acetylmuramoyl-(N-acetylglucosamine)-L-alanyl-gamma-D-glutamyl-L-lysyl-D-alanyl-D-alanine <=> Undecaprenyl-diphospho-N-acetylmuramoyl-(N-acetylglucosamine)-L-alanyl-D-isoglutaminyl-L-lysyl-D-alanyl-D-alanine. ATP + Undecaprenyl-diphospho-N-acetylmuramoyl-(N-acetylglucosamine)-L-alanyl-gamma-D-glutamyl-L-lysyl-D-alanyl-D-alanine + Ammonia <=> ADP + Orthophosphate + Undecaprenyl-diphospho-N-acetylmuramoyl-(N-acetylglucosamine)-L-alanyl-D-isoglutaminyl-L-lysyl-D-alanyl-D-alanine (R05030, EC 6.3.5.13). Catalysed by lipid II isoglutaminyl synthase (glutamine-hydrolysing): CIHUM_00615; lipid II isoglutaminyl synthase (glutamine-hydrolysing): CIHUM_00620.
XTP <=> Xanthosine 5'-phosphate. XTP + H2O <=> Xanthosine 5'-phosphate + Diphosphate (R02720, EC 3.6.1.66). Catalysed by XTP/dITP diphosphohydrolase: CIHUM_08850.
Pantetheine <=> Pantetheine 4'-phosphate. ATP + Pantetheine <=> ADP + Pantetheine 4'-phosphate (R02971, EC 2.7.1.33). Catalysed by type I pantothenate kinase: coaA.
3-Mercaptolactate <=> Mercaptopyruvate. 3-Mercaptolactate + NAD+ <=> Mercaptopyruvate + NADH + H+ (R03104, EC 1.1.1.27). Catalysed by L-lactate dehydrogenase: ldhA.
UDP-N-acetylmuramoyl-L-alanine <=> UDP-N-acetylmuramate. ATP + UDP-N-acetylmuramate + L-Alanine <=> ADP + Orthophosphate + UDP-N-acetylmuramoyl-L-alanine (R03193, EC 6.3.2.8). Catalysed by UDP-N-acetylmuramate--alanine ligase: murC (CIHUM_07425).
O-Acetyl-L-homoserine <=> L-Cystathionine. O-Acetyl-L-homoserine + L-Cysteine <=> L-Cystathionine + Acetate (R03217, EC 2.5.1.48). Catalysed by cystathionine gamma-synthase: metB.
Carbamate <=> Carbamoyl phosphate. ATP + Carbamate <=> ADP + Carbamoyl phosphate (R01395, EC 6.3.5.5). Catalysed by carbamoyl-phosphate synthase large subunit: carB.
D-Allose 6-phosphate <=> D-Allulose 6-phosphate (R09030, EC 5.3.1.6). Catalysed by ribose 5-phosphate isomerase B: rpiB.
L-Selenocysteine <=> L-Alanine + Hydrogen selenide. L-Selenocysteine + Reduced acceptor <=> Hydrogen selenide + L-Alanine + Acceptor (R03599, EC 4.4.1.16). Catalysed by cysteine desulfurase / selenocysteine lyase: csd (CIHUM_05935).
Glutaminyl-tRNA <=> L-Glutamyl-tRNA(Gln). Glutaminyl-tRNA + L-Glutamate + Orthophosphate + ADP <=> L-Glutamyl-tRNA(Gln) + L-Glutamine + ATP + H2O (R03905, EC 6.3.5.7). Catalysed by aspartyl-tRNA(Asn)/glutamyl-tRNA(Gln) amidotransferase subunit A: gatA (CIHUM_04870); aspartyl-tRNA(Asn)/glutamyl-tRNA(Gln) amidotransferase subunit B: gatB (CIHUM_04905); aspartyl-tRNA(Asn)/glutamyl-tRNA(Gln) amidotransferase subunit C: gatC (CIHUM_04865).
L-Selenocysteine <=> L-Selenocystathionine. O-Phosphorylhomoserine + L-Selenocysteine <=> L-Selenocystathionine + Orthophosphate (R04944, EC 2.5.1.48). Catalysed by cystathionine gamma-synthase: metB.
L-Selenocystathionine <=> Selenohomocysteine. L-Selenocystathionine + H2O <=> Selenohomocysteine + Ammonia + Pyruvate (R04941, EC 4.4.1.13). Catalysed by cysteine-S-conjugate beta-lyase: patB.
Selenohomocysteine <=> L-Selenomethionine. Selenohomocysteine + 5-Methyltetrahydropteroyltri-L-glutamate <=> L-Selenomethionine + Tetrahydropteroyltri-L-glutamate (R09365, EC 2.1.1.14). Catalysed by 5-methyltetrahydropteroyltriglutamate--homocysteine methyltransferase: metE.
L-Selenomethionine <=> Selenomethionyl-tRNA(Met). ATP + L-Selenomethionine + tRNA(Met) <=> AMP + Diphosphate + Selenomethionyl-tRNA(Met) (R04773, EC 6.1.1.10). Catalysed by methionyl-tRNA synthetase: metG (CIHUM_03635).
L-Selenocysteine <=> L-Selenocystathionine. O-Succinyl-L-homoserine + L-Selenocysteine <=> L-Selenocystathionine + Succinate (R04946, EC 2.5.1.48). Catalysed by cystathionine gamma-synthase: metB.
(S)-2-Aminobutanoate <=> 2-Oxobutanoate. (S)-2-Aminobutanoate + 2-Oxoglutarate <=> 2-Oxobutanoate + L-Glutamate (R10991, EC 2.6.1.42). Catalysed by branched-chain amino acid aminotransferase: ilvE.

Other genes on the map
atpB (CIHUM_04700): ATP synthase subunit a [K02108]
atpF (CIHUM_04710): ATP synthase subunit b [K02109]
atpE (CIHUM_04705): ATP synthase subunit c [K02110]
atpA (CIHUM_04720): ATP synthase subunit alpha [K02111; EC 7.1.2.2, 7.2.2.1]
atpD (CIHUM_04730): ATP synthase subunit beta [K02112; EC 7.1.2.2, 7.2.2.1]
atpH (CIHUM_04715): ATP synthase subunit delta [K02113]
atpC (CIHUM_04735): ATP synthase epsilon chain [K02114]
atpG (CIHUM_04725): ATP synthase gamma chain [K02115]
ctaD (CIHUM_08900): Cytochrome c oxidase subunit 1 [K02274; EC 7.1.1.9]
ctaC (CIHUM_07580): Cytochrome c oxidase subunit 2 precursor [K02275; EC 7.1.1.9]
ctaE (CIHUM_07570): Cytochrome c oxidase subunit 3 [K02276; EC 7.1.1.9]
nagB (CIHUM_06630): Glucosamine-6-phosphate deaminase [K02564; EC 3.5.99.6]
pbpB (CIHUM_07460): Penicillin-binding protein PbpB [K03587; EC 3.4.16.4]
CIHUM_05600: NADH dehydrogenase-like protein [K03885; EC 1.6.5.9]
qcrC (CIHUM_07565): Menaquinol-cytochrome c reductase cytochrome c subunit [K03889; EC 7.1.1.8]
aioB (CIHUM_07560): Arsenite oxidase subunit AioB precursor [K03890; EC 7.1.1.8]
qcrB (CIHUM_07555): Menaquinol-cytochrome c reductase cytochrome b subunit [K03891; EC 7.1.1.8]
pbpA (CIHUM_00170): Penicillin-binding protein A [K05364]
dacB1 (CIHUM_02500): D-alanyl-D-alanine carboxypeptidase DacB precursor [K07258; EC 3.4.16.4]
dacB2 (CIHUM_09485): D-alanyl-D-alanine carboxypeptidase DacB precursor [K07259; EC 3.4.16.4, 3.4.21.-]
aftA (CIHUM_00385): Arabinofuranosyltransferase AftA [K13686; EC 2.4.2.46]
CIHUM_10120: hypothetical protein [K13687; EC 2.4.2.-]
ctaF (CIHUM_07575): Cytochrome c oxidase polypeptide 4 [K27109; EC 7.1.1.9]
lytR (CIHUM_02685): Transcriptional regulator LytR [K27775]

Modules complete in this genome
Valine/isoleucine biosynthesis, pyruvate => valine / 2-oxobutanoate => isoleucine (M00019)
Cysteine biosynthesis, serine => cysteine (M00021)
Tetrahydrofolate biosynthesis, GTP => THF (M00126)
Ornithine biosynthesis, glutamate => ornithine (M00028)
De novo purine biosynthesis, PRPP + glutamine => IMP (M00048)
Adenine ribonucleotide biosynthesis, IMP => ADP,ATP (M00049)
Guanine ribonucleotide biosynthesis, IMP => GDP,GTP (M00050)
Deoxyribonucleotide biosynthesis, ADP/GDP/CDP/UDP => dATP/dGTP/dCTP/dUTP (M00053)
beta-Oxidation, acyl-CoA synthesis (M00086)
C1-unit interconversion, prokaryotes (M00140)
Citrate cycle, first carbon oxidation, oxaloacetate => 2-oxoglutarate (M00010)
Citrate cycle, second carbon oxidation, 2-oxoglutarate => oxaloacetate (M00011)
Glycolysis, core module involving three-carbon compounds (M00002)
Gluconeogenesis, oxaloacetate => fructose-6P (M00003)
Pentose phosphate pathway (Pentose phosphate cycle) (M00004)
PRPP biosynthesis, ribose-5P => PRPP (M00005)
Pentose phosphate pathway, oxidative phase, glucose-6P => ribulose-5P (M00006)
Glycolysis (Embden-Meyerhof pathway), glucose => pyruvate (M00001)
Pentose phosphate pathway, non-oxidative phase, fructose-6P => ribose-5P (M00007)
Citrate cycle (TCA cycle, Krebs cycle) (M00009)
Lysine biosynthesis, succinyl-DAP pathway, aspartate => lysine (M00016)
Methionine biosynthesis, aspartate => homoserine => methionine (M00017)
Threonine biosynthesis, aspartate => homoserine => threonine (M00018)
Coenzyme A biosynthesis, pantothenate => CoA (M00120)
Biotin biosynthesis, pimeloyl-ACP/CoA => biotin (M00123)
Cytochrome bc1 complex respiratory unit (M00151)
Cytochrome c oxidase, prokaryotes (M00155)
UDP-Glc biosynthesis, Glc => UDP-Glc (M00549)
Glycine cleavage system (M00621)
Isoleucine biosynthesis, threonine => 2-oxobutanoate => isoleucine (M00570)
F-type ATPase, prokaryotes and chloroplasts (M00157)
Biotin biosynthesis, BioW pathway, pimelate => pimeloyl-CoA => biotin (M00577)
Phosphate acetyltransferase-acetate kinase pathway, acetyl-CoA => acetate (M00579)
Leucine biosynthesis, 2-oxoisovalerate => 2-oxoisocaproate (M00432)
Fatty acid biosynthesis, elongation (M00083)
Pyruvate oxidation, pyruvate => acetyl-CoA (M00307)
Arginine biosynthesis, ornithine => arginine (M00844)
dTDP-L-Rha biosynthesis, Glc-1P => dTDP-L-Rha (M00793)
Lipoic acid biosynthesis, plants and bacteria, octanoyl-ACP => dihydrolipoyl-E2/H (M00881)
Pyrimidine deoxyribonucleotide biosynthesis, UDP => dTTP (M00938)
Proline degradation, proline => glutamate (M00970)
Heme biosynthesis, bacteria, glutamyl-tRNA => coproporphyrin III => heme (M00926)
UDP-GlcNAc biosynthesis, prokaryotes, Fru-6P => UDP-GlcNAc (M00909)
UDP-MurNAc biosynthesis, Fru-6P => UDP-MurNAc (M00995)
Galactofuranan biosynthesis, decaprenyl phosphate + UDP-GlcNAc (+ dTDP-Rha/UDP-Galf) => GL-5 (M00888)
UDP-ManNAcA biosynthesis, UDP-GlcNAc => UDP-ManNAcA (M01014)
Mycolic acid biosynthesis, meromycolic acid + alpha-carboxyacyl-CoA + trehalose => TMM => TDM/mAGP/GMM (M00887)
UDP-Galf biosynthesis, UDP-Glc => UDP-Galf (M01004)
GDP-Man biosynthesis, Fru-6P => GDP-Man (M01000)

Related pathways
Glycolysis / Gluconeogenesis; Citrate cycle (TCA cycle); Pentose phosphate pathway; Pentose and glucuronate interconversions; Fructose and mannose metabolism; Galactose metabolism; Ascorbate and aldarate metabolism; Fatty acid biosynthesis; Mycolic acid biosynthesis; Ubiquinone and other terpenoid-quinone biosynthesis; Oxidative phosphorylation; Arginine biosynthesis; Purine metabolism; Pyrimidine metabolism; Alanine, aspartate and glutamate metabolism; Glycine, serine and threonine metabolism; Monobactam biosynthesis; Cysteine and methionine metabolism; Valine, leucine and isoleucine degradation; Valine, leucine and isoleucine biosynthesis; Lysine biosynthesis; Lysine degradation; Arginine and proline metabolism; Histidine metabolism; Tyrosine metabolism; Phenylalanine metabolism; Tryptophan metabolism; Phenylalanine, tyrosine and tryptophan biosynthesis; Novobiocin biosynthesis; Taurine and hypotaurine metabolism; Selenocompound metabolism; Cyanoamino acid metabolism; D-Amino acid metabolism; Glutathione metabolism; Starch and sucrose metabolism; Other types of O-glycan biosynthesis; Mannose type O-glycan biosynthesis; Amino sugar and nucleotide sugar metabolism; Streptomycin biosynthesis; Polyketide sugar unit biosynthesis; Acarbose and validamycin biosynthesis; O-Antigen nucleotide sugar biosynthesis; O-Antigen repeat unit biosynthesis; Exopolysaccharide biosynthesis; Peptidoglycan biosynthesis; Teichoic acid biosynthesis; Glycerolipid metabolism; Inositol phosphate metabolism; Glycerophospholipid metabolism; Arabinogalactan biosynthesis - Mycobacterium; Pyruvate metabolism; Glyoxylate and dicarboxylate metabolism; Propanoate metabolism; Butanoate metabolism; C5-Branched dibasic acid metabolism; One carbon pool by folate; Methane metabolism; Carbon fixation by Calvin cycle; Other carbon fixation pathways; Thiamine metabolism; Riboflavin metabolism; Vitamin B6 metabolism; Nicotinate and nicotinamide metabolism; Pantothenate and CoA biosynthesis; Biotin metabolism; Lipoic acid metabolism; Folate biosynthesis; Porphyrin metabolism; Terpenoid backbone biosynthesis; Nitrogen metabolism; Sulfur metabolism; Biosynthesis of siderophore group nonribosomal peptides
